One subsystem of denitrification_NO_state (tracykuper/mimics), a genome-scale metabolic model of Pseudomonas aeruginosa UCBPP-PA14: 6 reactions and 6 genes.

- S-Adenosyl-L-methionine + 2-nonaprenyl-6-hydroxyphenol → S-Adenosyl-homocysteine + 2-nonaprenyl-6-methoxyphenol in the default. 2-polyprenyl-6-hydroxyphenol methylase (EC 2.1.1.222), encoded by ubiG. *JAB 041514 - adding ub9 synthesis (main Paeru ub)
- 3-Demethylubiquinol-9 + S-Adenosyl-L-methionine → Ubiquinol-9 + S-Adenosyl-homocysteine in the default. 3-demethylubiquinone-9 3-methyltransferase (EC 2.1.1.64), encoded by ubiG. KEGG R07235. *JAB 041514 - adding ub9 synthesis (main Paeru ub)
- S-Adenosyl-L-methionine + 2-nonaprenyl-6-methoxy-1,4-benzoquinol → S-Adenosyl-homocysteine + 2-nonaprenyl-3-methyl-6-methoxy-1,4-benzoquinol + H+ in the default. 2-methoxy-6-polyprenyl-1,4-benzoquinol methylase (EC 2.1.1.201), encoded by ubiE. *JAB 041514 - adding ub9 synthesis (main Paeru ub)
- Chorismate → Pyruvate + 4-Hydroxybenzoate in the default. chorismate pyruvate-lyase (4-hydroxybenzoate-forming) (EC 4.1.3.40), encoded by ubiC. Rhea 16505, 16506; KEGG R01302; MetaNetX MNXR1161. *JAB 04/09/14 - changed rxn direction syntax, trying to fix ubiquinone production in glc min media
- 4-Hydroxybenzoate + Solanesyl diphosphate → PPi + Nonaprenyl-4-hydroxybenzoate + H+ in the default. 4-hydroxybenzoate polyprenyltransferase (EC 2.5.1.39), encoded by ubiA. KEGG R07273. *PY 06/11/14 Changed rightarrow to rightarrow *JAB 041514 - adding ub9 synthesis (main Paeru ub)
- H+ + Nonaprenyl-4-hydroxybenzoate → CO2 + 2-nonaprenylphenol in the default. nonaprenyl-4-hydroxybenzoate decarboxylase (EC 4.1.1.-), encoded by PA14_11860 or ubiD. *JAB 041514 - adding ub9 synthesis (main Paeru ub), PA4019 - nonaprenyl, PA5237 - octaprenyl

Genes: ubiG, PA14_11860, ubiD, ubiE, ubiC, ubiA

Subsystem: Ubiquinone biosynthesis